Reactions with no subsystem in Saccharomyces cerevisiae S288C (part 27 of 103)
Subsystem of RBA model of TFA model of The Consensus Genome-Scale Metabolic Model of Yeast (SchubertP/DeleteriousGenes), a genome-scale metabolic model of Saccharomyces cerevisiae S288C. It holds 8844 reactions and 1384 genes.

- macromolecule YBR132C (P38090) [cell envelope] + 45 rev efficiency CRNt_enzyme [cytoplasm] → 0.596 compartment density for ce [cell envelope] + 0.596 compartment density for cell [cell]. CRNt_enzyme concentration (µmol), encoded by AGP2 [YBR132C].
- 0.031 Ala-tRNA(Ala) + 0.702 GTP + 1.053 H2O + 0.01 Cys-tRNA(Cys) + 0.015 Asp-tRNA(Asp) + 0.022 Glu-tRNA(Glu) + 0.013 Phe-tRNA(Phe) + 0.04 Gly-tRNA(Gly) + 0.01 His-tRNA(His) + 0.026 Ile-tRNA(Ile) + 0.022 Lys-tRNA(Lys) + 0.021 Leu-tRNA(Leu) + 0.005 Met-tRNA(Met) + 0.014 Asn-tRNA(Asn) + 0.016 Pro-tRNA(Pro) + 0.01 Gln-tRNA(Gln) + 0.009 Arg-tRNA(Arg) + 0.019 Ser-tRNA(Ser) + 0.015 Thr-tRNA(Thr) + 0.036 Val-tRNA(Val) + 0.005 Trp-tRNA(Trp) + 0.012 Tyr-tRNA(Tyr) + 0.002 Zn(2+) + 0.351 ATP → 0.031 tRNA(Ala) + 0.702 GDP + 1.053 phosphate + 1.404 H+ + 0.01 tRNA(Cys) + 0.015 tRNA(Asp) + 0.022 tRNA(Glu) + 0.013 tRNA(Phe) + 0.04 tRNA(Gly) + 0.01 tRNA(His) + 0.026 tRNA(Ile) + 0.022 tRNA(Lys) + 0.021 tRNA(Leu) + 0.005 tRNA(Met) + 0.014 tRNA(Asn) + 0.016 tRNA(Pro) + 0.01 tRNA(Gln) + 0.009 tRNA(Arg) + 0.019 tRNA(Ser) + 0.015 tRNA(Thr) + 0.036 tRNA(Val) + 0.005 tRNA(Trp) + 0.012 tRNA(Tyr) + 0.351 capacity pm_translation + 0.351 ADP + 0.01755 capacity pm_folding + macromolecule YBR145W (P38113) in the cytoplasm. production reaction for YBR145W (µmol), no gene assigned.
- 2 macromolecule YBR145W (P38113) [cytoplasm] + 52.2203 fwd efficiency ALCD2ir_iso1_enzyme [cytoplasm] → 0.702 compartment density for c [cytoplasm] + 0.702 compartment density for cell [cell]. ALCD2ir_iso1_enzyme concentration (µmol), encoded by ADH5 [YBR145W].
- 2 macromolecule YBR145W (P38113) [cytoplasm] + 510.516 fwd efficiency r_4661_iso1_enzyme [cytoplasm] → 0.702 compartment density for c [cytoplasm] + 0.702 compartment density for cell [cell]. r_4661_iso1_enzyme concentration (µmol), encoded by ADH5 [YBR145W].
- 2 macromolecule YBR145W (P38113) [cytoplasm] + 117.324 fwd efficiency ALCD24xi_iso1_enzyme [cytoplasm] → 0.702 compartment density for c [cytoplasm] + 0.702 compartment density for cell [cell]. ALCD24xi_iso1_enzyme concentration (µmol), encoded by ADH5 [YBR145W].
- 2 macromolecule YBR145W (P38113) [cytoplasm] + 510.516 fwd efficiency ALCD22xi_iso1_enzyme [cytoplasm] → 0.702 compartment density for c [cytoplasm] + 0.702 compartment density for cell [cell]. ALCD22xi_iso1_enzyme concentration (µmol), encoded by ADH5 [YBR145W].
- 2 macromolecule YBR145W (P38113) [cytoplasm] + 103.716 fwd efficiency ALCD26xi_iso1_enzyme [cytoplasm] → 0.702 compartment density for c [cytoplasm] + 0.702 compartment density for cell [cell]. ALCD26xi_iso1_enzyme concentration (µmol), encoded by ADH5 [YBR145W].
- 2 macromolecule YBR145W (P38113) [cytoplasm] + 92.124 fwd efficiency ALCD25xi_iso1_enzyme [cytoplasm] → 0.702 compartment density for c [cytoplasm] + 0.702 compartment density for cell [cell]. ALCD25xi_iso1_enzyme concentration (µmol), encoded by ADH5 [YBR145W].
- 2 macromolecule YBR145W (P38113) [cytoplasm] + 510.516 fwd efficiency r_4670_iso1_enzyme [cytoplasm] → 0.702 compartment density for c [cytoplasm] + 0.702 compartment density for cell [cell]. r_4670_iso1_enzyme concentration (µmol), encoded by ADH5 [YBR145W].
- 2 macromolecule YBR145W (P38113) [cytoplasm] + 510.516 fwd efficiency ALCD23xi_iso1_enzyme [cytoplasm] → 0.702 compartment density for c [cytoplasm] + 0.702 compartment density for cell [cell]. ALCD23xi_iso1_enzyme concentration (µmol), encoded by ADH5 [YBR145W].
- 2 macromolecule YBR145W (P38113) [cytoplasm] + 114.768 fwd efficiency r_4652_iso1_enzyme [cytoplasm] → 0.702 compartment density for c [cytoplasm] + 0.702 compartment density for cell [cell]. r_4652_iso1_enzyme concentration (µmol), encoded by ADH5 [YBR145W].
- 0.018 Ala-tRNA(Ala) [cytoplasm] + 0.556 GTP [cytoplasm] + 1.112 H2O [cytoplasm] + 0.009 Asp-tRNA(Asp) [cytoplasm] + 0.014 Glu-tRNA(Glu) [cytoplasm] + 0.01 Phe-tRNA(Phe) [cytoplasm] + 0.015 Gly-tRNA(Gly) [cytoplasm] + 0.005 His-tRNA(His) [cytoplasm] + 0.017 Ile-tRNA(Ile) [cytoplasm] + 0.028 Lys-tRNA(Lys) [cytoplasm] + 0.028 Leu-tRNA(Leu) [cytoplasm] + 0.009 Met-tRNA(Met) [cytoplasm] + 0.015 Asn-tRNA(Asn) [cytoplasm] + 0.014 Pro-tRNA(Pro) [cytoplasm] + 0.011 Gln-tRNA(Gln) [cytoplasm] + 0.022 Arg-tRNA(Arg) [cytoplasm] + 0.019 Ser-tRNA(Ser) [cytoplasm] + 0.017 Thr-tRNA(Thr) [cytoplasm] + 0.013 Val-tRNA(Val) [cytoplasm] + 0.002 Trp-tRNA(Trp) [cytoplasm] + 0.012 Tyr-tRNA(Tyr) [cytoplasm] + 0.556 ATP [cytoplasm] + 0.278 ATP [mitochondrion] + 0.278 H2O [mitochondrion] → 0.018 tRNA(Ala) [cytoplasm] + 0.556 GDP [cytoplasm] + 1.112 phosphate [cytoplasm] + 1.39 H+ [cytoplasm] + 0.009 tRNA(Asp) [cytoplasm] + 0.014 tRNA(Glu) [cytoplasm] + 0.01 tRNA(Phe) [cytoplasm] + 0.015 tRNA(Gly) [cytoplasm] + 0.005 tRNA(His) [cytoplasm] + 0.017 tRNA(Ile) [cytoplasm] + 0.028 tRNA(Lys) [cytoplasm] + 0.028 tRNA(Leu) [cytoplasm] + 0.009 tRNA(Met) [cytoplasm] + 0.015 tRNA(Asn) [cytoplasm] + 0.014 tRNA(Pro) [cytoplasm] + 0.011 tRNA(Gln) [cytoplasm] + 0.022 tRNA(Arg) [cytoplasm] + 0.019 tRNA(Ser) [cytoplasm] + 0.017 tRNA(Thr) [cytoplasm] + 0.013 tRNA(Val) [cytoplasm] + 0.002 tRNA(Trp) [cytoplasm] + 0.012 tRNA(Tyr) [cytoplasm] + 0.278 capacity pm_translation [cytoplasm] + 0.556 ADP [cytoplasm] + 0.0139 capacity pm_folding [cytoplasm] + 0.0139 capacity pm_tom_translocation [cytoplasm] + 0.278 ADP [mitochondrion] + 0.278 phosphate [mitochondrion] + 0.278 H+ [mitochondrion] + 0.0139 capacity pm_tim23_translocation [cytoplasm] + macromolecule YBR146W (P38120) [mitochondrion]. production reaction for YBR146W (µmol), no gene assigned.
- 0.016 Ala-tRNA(Ala) [cytoplasm] + 0.592 GTP [cytoplasm] + 1.184 H2O [cytoplasm] + 0.006 Cys-tRNA(Cys) [cytoplasm] + 0.01 Asp-tRNA(Asp) [cytoplasm] + 0.016 Glu-tRNA(Glu) [cytoplasm] + 0.019 Phe-tRNA(Phe) [cytoplasm] + 0.016 Gly-tRNA(Gly) [cytoplasm] + 0.001 His-tRNA(His) [cytoplasm] + 0.033 Ile-tRNA(Ile) [cytoplasm] + 0.016 Lys-tRNA(Lys) [cytoplasm] + 0.042 Leu-tRNA(Leu) [cytoplasm] + 0.008 Met-tRNA(Met) [cytoplasm] + 0.016 Asn-tRNA(Asn) [cytoplasm] + 0.014 Pro-tRNA(Pro) [cytoplasm] + 0.011 Gln-tRNA(Gln) [cytoplasm] + 0.007 Arg-tRNA(Arg) [cytoplasm] + 0.023 Ser-tRNA(Ser) [cytoplasm] + 0.007 Thr-tRNA(Thr) [cytoplasm] + 0.018 Val-tRNA(Val) [cytoplasm] + 0.005 Trp-tRNA(Trp) [cytoplasm] + 0.012 Tyr-tRNA(Tyr) [cytoplasm] + 0.592 ATP [cytoplasm] + 0.296 ATP [mitochondrion] + 0.296 H2O [mitochondrion] → 0.016 tRNA(Ala) [cytoplasm] + 0.592 GDP [cytoplasm] + 1.184 phosphate [cytoplasm] + 1.48 H+ [cytoplasm] + 0.006 tRNA(Cys) [cytoplasm] + 0.01 tRNA(Asp) [cytoplasm] + 0.016 tRNA(Glu) [cytoplasm] + 0.019 tRNA(Phe) [cytoplasm] + 0.016 tRNA(Gly) [cytoplasm] + 0.001 tRNA(His) [cytoplasm] + 0.033 tRNA(Ile) [cytoplasm] + 0.016 tRNA(Lys) [cytoplasm] + 0.042 tRNA(Leu) [cytoplasm] + 0.008 tRNA(Met) [cytoplasm] + 0.016 tRNA(Asn) [cytoplasm] + 0.014 tRNA(Pro) [cytoplasm] + 0.011 tRNA(Gln) [cytoplasm] + 0.007 tRNA(Arg) [cytoplasm] + 0.023 tRNA(Ser) [cytoplasm] + 0.007 tRNA(Thr) [cytoplasm] + 0.018 tRNA(Val) [cytoplasm] + 0.005 tRNA(Trp) [cytoplasm] + 0.012 tRNA(Tyr) [cytoplasm] + 0.296 capacity pm_translation [cytoplasm] + 0.592 ADP [cytoplasm] + 0.0148 capacity pm_folding [cytoplasm] + 0.0148 capacity pm_tom_translocation [cytoplasm] + 0.296 ADP [mitochondrion] + 0.296 phosphate [mitochondrion] + 0.296 H+ [mitochondrion] + 0.0148 capacity pm_tim22_translocation [cytoplasm] + macromolecule YBR147W (P38279) [mitochondrial membrane]. production reaction for YBR147W (µmol), no gene assigned.
- macromolecule YBR147W (P38279) [mitochondrial membrane] + 45 fwd efficiency tx_his__L_v2c_iso1_enzyme [cytoplasm] + 45 rev efficiency tx_his__L_v2c_iso1_enzyme [cytoplasm] → 0.296 compartment density for mm [mitochondrial membrane] + 0.296 compartment density for cell [cell]. tx_his__L_v2c_iso1_enzyme concentration (µmol), encoded by RTC2 [YBR147W].
- macromolecule YBR147W (P38279) [mitochondrial membrane] + 45 fwd efficiency ARGt2m_iso1_enzyme [cytoplasm] → 0.296 compartment density for mm [mitochondrial membrane] + 0.296 compartment density for cell [cell]. ARGt2m_iso1_enzyme concentration (µmol), encoded by RTC2 [YBR147W].
- macromolecule YBR147W (P38279) [mitochondrial membrane] + 45 fwd efficiency tx_arg__L_v2c_iso1_enzyme [cytoplasm] + 45 rev efficiency tx_arg__L_v2c_iso1_enzyme [cytoplasm] → 0.296 compartment density for mm [mitochondrial membrane] + 0.296 compartment density for cell [cell]. tx_arg__L_v2c_iso1_enzyme concentration (µmol), encoded by RTC2 [YBR147W].
- macromolecule YBR147W (P38279) [mitochondrial membrane] + 45 fwd efficiency LYStm_iso1_enzyme [cytoplasm] → 0.296 compartment density for mm [mitochondrial membrane] + 0.296 compartment density for cell [cell]. LYStm_iso1_enzyme concentration (µmol), encoded by RTC2 [YBR147W].
- macromolecule YBR147W (P38279) [mitochondrial membrane] + 45 fwd efficiency tx_lys__L_v2c_iso1_enzyme [cytoplasm] + 45 rev efficiency tx_lys__L_v2c_iso1_enzyme [cytoplasm] → 0.296 compartment density for mm [mitochondrial membrane] + 0.296 compartment density for cell [cell]. tx_lys__L_v2c_iso1_enzyme concentration (µmol), encoded by RTC2 [YBR147W].
- 0.021 Ala-tRNA(Ala) + 0.688 GTP + 1.032 H2O + 0.003 Cys-tRNA(Cys) + 0.019 Asp-tRNA(Asp) + 0.029 Glu-tRNA(Glu) + 0.012 Phe-tRNA(Phe) + 0.019 Gly-tRNA(Gly) + 0.01 His-tRNA(His) + 0.024 Ile-tRNA(Ile) + 0.026 Lys-tRNA(Lys) + 0.04 Leu-tRNA(Leu) + 0.005 Met-tRNA(Met) + 0.017 Asn-tRNA(Asn) + 0.021 Pro-tRNA(Pro) + 0.007 Gln-tRNA(Gln) + 0.013 Arg-tRNA(Arg) + 0.02 Ser-tRNA(Ser) + 0.019 Thr-tRNA(Thr) + 0.021 Val-tRNA(Val) + 0.004 Trp-tRNA(Trp) + 0.014 Tyr-tRNA(Tyr) + 0.344 ATP → 0.021 tRNA(Ala) + 0.688 GDP + 1.032 phosphate + 1.376 H+ + 0.003 tRNA(Cys) + 0.019 tRNA(Asp) + 0.029 tRNA(Glu) + 0.012 tRNA(Phe) + 0.019 tRNA(Gly) + 0.01 tRNA(His) + 0.024 tRNA(Ile) + 0.026 tRNA(Lys) + 0.04 tRNA(Leu) + 0.005 tRNA(Met) + 0.017 tRNA(Asn) + 0.021 tRNA(Pro) + 0.007 tRNA(Gln) + 0.013 tRNA(Arg) + 0.02 tRNA(Ser) + 0.019 tRNA(Thr) + 0.021 tRNA(Val) + 0.004 tRNA(Trp) + 0.014 tRNA(Tyr) + 0.344 capacity pm_translation + 0.344 ADP + 0.0172 capacity pm_folding + macromolecule YBR149W (P38115) in the cytoplasm. production reaction for YBR149W (µmol), no gene assigned.
- 2 macromolecule YBR149W (P38115) [cytoplasm] + 23.292 fwd efficiency ARAB1D2_enzyme [cytoplasm] → 0.688 compartment density for c [cytoplasm] + 0.688 compartment density for cell [cell]. ARAB1D2_enzyme concentration (µmol), encoded by ARA1 [YBR149W].
- 0.01 Ala-tRNA(Ala) + 0.488 GTP + 0.732 H2O + 0.004 Cys-tRNA(Cys) + 0.015 Asp-tRNA(Asp) + 0.011 Glu-tRNA(Glu) + 0.007 Phe-tRNA(Phe) + 0.016 Gly-tRNA(Gly) + 0.006 His-tRNA(His) + 0.02 Ile-tRNA(Ile) + 0.014 Lys-tRNA(Lys) + 0.023 Leu-tRNA(Leu) + 0.005 Met-tRNA(Met) + 0.012 Asn-tRNA(Asn) + 0.017 Pro-tRNA(Pro) + 0.01 Gln-tRNA(Gln) + 0.01 Arg-tRNA(Arg) + 0.016 Ser-tRNA(Ser) + 0.02 Thr-tRNA(Thr) + 0.019 Val-tRNA(Val) + 0.005 Trp-tRNA(Trp) + 0.004 Tyr-tRNA(Tyr) + 0.244 ATP → 0.01 tRNA(Ala) + 0.488 GDP + 0.732 phosphate + 0.976 H+ + 0.004 tRNA(Cys) + 0.015 tRNA(Asp) + 0.011 tRNA(Glu) + 0.007 tRNA(Phe) + 0.016 tRNA(Gly) + 0.006 tRNA(His) + 0.02 tRNA(Ile) + 0.014 tRNA(Lys) + 0.023 tRNA(Leu) + 0.005 tRNA(Met) + 0.012 tRNA(Asn) + 0.017 tRNA(Pro) + 0.01 tRNA(Gln) + 0.01 tRNA(Arg) + 0.016 tRNA(Ser) + 0.02 tRNA(Thr) + 0.019 tRNA(Val) + 0.005 tRNA(Trp) + 0.004 tRNA(Tyr) + 0.244 capacity pm_translation + 0.244 ADP + 0.0122 capacity pm_folding + macromolecule YBR153W (P33312) in the cytoplasm. production reaction for YBR153W (µmol), no gene assigned.
- macromolecule YBR153W (P33312) [cytoplasm] + 4.338 fwd efficiency r_0015_enzyme [cytoplasm] → 0.244 compartment density for c [cytoplasm] + 0.244 compartment density for cell [cell]. r_0015_enzyme concentration (µmol), encoded by RIB7 [YBR153W].
- 0.01 Ala-tRNA(Ala) [cytoplasm] + 0.43 GTP [cytoplasm] + 0.645 H2O [cytoplasm] + 0.003 Cys-tRNA(Cys) [cytoplasm] + 0.008 Asp-tRNA(Asp) [cytoplasm] + 0.02 Glu-tRNA(Glu) [cytoplasm] + 0.01 Phe-tRNA(Phe) [cytoplasm] + 0.008 Gly-tRNA(Gly) [cytoplasm] + 0.004 His-tRNA(His) [cytoplasm] + 0.015 Ile-tRNA(Ile) [cytoplasm] + 0.017 Lys-tRNA(Lys) [cytoplasm] + 0.015 Leu-tRNA(Leu) [cytoplasm] + 0.009 Met-tRNA(Met) [cytoplasm] + 0.008 Asn-tRNA(Asn) [cytoplasm] + 0.012 Pro-tRNA(Pro) [cytoplasm] + 0.009 Gln-tRNA(Gln) [cytoplasm] + 0.017 Arg-tRNA(Arg) [cytoplasm] + 0.015 Ser-tRNA(Ser) [cytoplasm] + 0.011 Thr-tRNA(Thr) [cytoplasm] + 0.015 Val-tRNA(Val) [cytoplasm] + 0.002 Trp-tRNA(Trp) [cytoplasm] + 0.007 Tyr-tRNA(Tyr) [cytoplasm] + 0.215 ATP [cytoplasm] → 0.01 tRNA(Ala) [cytoplasm] + 0.43 GDP [cytoplasm] + 0.645 phosphate [cytoplasm] + 0.86 H+ [cytoplasm] + 0.003 tRNA(Cys) [cytoplasm] + 0.008 tRNA(Asp) [cytoplasm] + 0.02 tRNA(Glu) [cytoplasm] + 0.01 tRNA(Phe) [cytoplasm] + 0.008 tRNA(Gly) [cytoplasm] + 0.004 tRNA(His) [cytoplasm] + 0.015 tRNA(Ile) [cytoplasm] + 0.017 tRNA(Lys) [cytoplasm] + 0.015 tRNA(Leu) [cytoplasm] + 0.009 tRNA(Met) [cytoplasm] + 0.008 tRNA(Asn) [cytoplasm] + 0.012 tRNA(Pro) [cytoplasm] + 0.009 tRNA(Gln) [cytoplasm] + 0.017 tRNA(Arg) [cytoplasm] + 0.015 tRNA(Ser) [cytoplasm] + 0.011 tRNA(Thr) [cytoplasm] + 0.015 tRNA(Val) [cytoplasm] + 0.002 tRNA(Trp) [cytoplasm] + 0.007 tRNA(Tyr) [cytoplasm] + 0.215 capacity pm_translation [cytoplasm] + 0.215 ADP [cytoplasm] + 0.01075 capacity pm_folding [cytoplasm] + macromolecule YBR154C (P20434) [nucleus]. production reaction for YBR154C (µmol), no gene assigned.
- macromolecule YOR210W (P22139) [nucleus] + macromolecule YOR340C (P46669) [nucleus] + macromolecule YJR063W (P32529) [nucleus] + macromolecule YNL248C (Q01080) [nucleus] + macromolecule YPR187W (P20435) [nucleus] + macromolecule YBR154C (P20434) [nucleus] + macromolecule YOR224C (P20436) [nucleus] + macromolecule YPR010C (P22138) [nucleus] + macromolecule YDR156W (P50106) [nucleus] + macromolecule YHR143W-A (P40422) [nucleus] + macromolecule YNL113W (P28000) [nucleus] + macromolecule YOR341W (P10964) [nucleus] + macromolecule YJL148W (P47006) [nucleus] + macromolecule YPR110C (P07703) [nucleus] + 360 capacity pm_rrna_transcription_pol_I [cytoplasm] → 5.236 compartment density for n [nucleus] + 5.236 compartment density for cell [cell]. pm_rrna_transcription_pol_I concentration, encoded by RPB10 [YOR210W] and RPA43 [YOR340C] and RPA12 [YJR063W] and RPA49 [YNL248C] and RPO26 [YPR187W] and RPB5 [YBR154C] and RPB8 [YOR224C] and RPA135 [YPR010C] and RPA14 [YDR156W] and RPC10 [YHR143W-A] and RPC19 [YNL113W] and RPA190 [YOR341W] and RPA34 [YJL148W] and RPC40 [YPR110C].
- macromolecule YKL144C (P35718) [nucleus] + macromolecule YJL011C (P47076) [nucleus] + macromolecule YOR116C (P04051) [nucleus] + macromolecule YNR003C (P32910) [nucleus] + macromolecule YOR207C (P22276) [nucleus] + macromolecule YNL151C (P17890) [nucleus] + macromolecule YDL150W (P25441) [nucleus] + macromolecule YPR190C (P32349) [nucleus] + macromolecule YDR045C (Q04307) [nucleus] + macromolecule YKR025W (P36121) [nucleus] + macromolecule YHR143W-A (P40422) [nucleus] + macromolecule YOR210W (P22139) [nucleus] + macromolecule YPR187W (P20435) [nucleus] + macromolecule YOR224C (P20436) [nucleus] + macromolecule YPR110C (P07703) [nucleus] + macromolecule YBR154C (P20434) [nucleus] + macromolecule YNL113W (P28000) [nucleus] + 252 capacity pm_trna_transcription_pol_III [cytoplasm] → 6.151 compartment density for n [nucleus] + 6.151 compartment density for cell [cell]. pm_trna_transcription_pol_III concentration, encoded by RPC25 [YKL144C] and RPC17 [YJL011C] and RPO31 [YOR116C] and RPC34 [YNR003C] and RET1 [YOR207C] and RPC31 [YNL151C] and RPC53 [YDL150W] and RPC82 [YPR190C] and RPC11 [YDR045C] and RPC37 [YKR025W] and RPC10 [YHR143W-A] and RPB10 [YOR210W] and RPO26 [YPR187W] and RPB8 [YOR224C] and RPC40 [YPR110C] and RPB5 [YBR154C] and RPC19 [YNL113W].
- macromolecule YDR404C (P34087) [nucleus] + macromolecule YJL140W (P20433) [nucleus] + macromolecule YGL070C (P27999) [nucleus] + macromolecule YHR143W-A (P40422) [nucleus] + macromolecule YBR154C (P20434) [nucleus] + macromolecule YIL021W (P16370) [nucleus] + macromolecule YOR224C (P20436) [nucleus] + macromolecule YOR210W (P22139) [nucleus] + macromolecule YOL005C (P38902) [nucleus] + macromolecule YDL140C (P04050) [nucleus] + macromolecule YOR151C (P08518) [nucleus] + macromolecule YPR187W (P20435) [nucleus] + 443.275 capacity pm_mrna_transcription_pol_II [cytoplasm] → 4.565 compartment density for n [nucleus] + 4.565 compartment density for cell [cell]. pm_mrna_transcription_pol_II concentration, encoded by RPB7 [YDR404C] and RPB4 [YJL140W] and RPB9 [YGL070C] and RPC10 [YHR143W-A] and RPB5 [YBR154C] and RPB3 [YIL021W] and RPB8 [YOR224C] and RPB10 [YOR210W] and RPB11 [YOL005C] and RPO21 [YDL140C] and RPB2 [YOR151C] and RPO26 [YPR187W].
- 0.024 Ala-tRNA(Ala) [cytoplasm] + 0.694 GTP [cytoplasm] + 1.041 H2O [cytoplasm] + 0.005 Cys-tRNA(Cys) [cytoplasm] + 0.008 Asp-tRNA(Asp) [cytoplasm] + 0.021 Glu-tRNA(Glu) [cytoplasm] + 0.016 Phe-tRNA(Phe) [cytoplasm] + 0.022 Gly-tRNA(Gly) [cytoplasm] + 0.005 His-tRNA(His) [cytoplasm] + 0.03 Ile-tRNA(Ile) [cytoplasm] + 0.026 Lys-tRNA(Lys) [cytoplasm] + 0.038 Leu-tRNA(Leu) [cytoplasm] + 0.007 Met-tRNA(Met) [cytoplasm] + 0.014 Asn-tRNA(Asn) [cytoplasm] + 0.01 Pro-tRNA(Pro) [cytoplasm] + 0.016 Gln-tRNA(Gln) [cytoplasm] + 0.017 Arg-tRNA(Arg) [cytoplasm] + 0.029 Ser-tRNA(Ser) [cytoplasm] + 0.023 Thr-tRNA(Thr) [cytoplasm] + 0.023 Val-tRNA(Val) [cytoplasm] + 0.003 Trp-tRNA(Trp) [cytoplasm] + 0.01 Tyr-tRNA(Tyr) [cytoplasm] + 0.347 ATP [cytoplasm] → 0.024 tRNA(Ala) [cytoplasm] + 0.694 GDP [cytoplasm] + 1.041 phosphate [cytoplasm] + 1.388 H+ [cytoplasm] + 0.005 tRNA(Cys) [cytoplasm] + 0.008 tRNA(Asp) [cytoplasm] + 0.021 tRNA(Glu) [cytoplasm] + 0.016 tRNA(Phe) [cytoplasm] + 0.022 tRNA(Gly) [cytoplasm] + 0.005 tRNA(His) [cytoplasm] + 0.03 tRNA(Ile) [cytoplasm] + 0.026 tRNA(Lys) [cytoplasm] + 0.038 tRNA(Leu) [cytoplasm] + 0.007 tRNA(Met) [cytoplasm] + 0.014 tRNA(Asn) [cytoplasm] + 0.01 tRNA(Pro) [cytoplasm] + 0.016 tRNA(Gln) [cytoplasm] + 0.017 tRNA(Arg) [cytoplasm] + 0.029 tRNA(Ser) [cytoplasm] + 0.023 tRNA(Thr) [cytoplasm] + 0.023 tRNA(Val) [cytoplasm] + 0.003 tRNA(Trp) [cytoplasm] + 0.01 tRNA(Tyr) [cytoplasm] + 0.347 capacity pm_translation [cytoplasm] + 0.347 ADP [cytoplasm] + 0.01735 capacity pm_folding [cytoplasm] + macromolecule YBR159W (P38286) [endoplasmic reticulum]. production reaction for YBR159W (µmol), no gene assigned.
- macromolecule YBR159W (P38286) [endoplasmic reticulum] + 1.71971 fwd efficiency r_2167_iso1_enzyme [cytoplasm] → 0.347 compartment density for er [endoplasmic reticulum] + 0.347 compartment density for cell [cell]. r_2167_iso1_enzyme concentration (µmol), encoded by IFA38 [YBR159W].
- macromolecule YBR159W (P38286) [endoplasmic reticulum] + 2.592 fwd efficiency r_2161_enzyme [cytoplasm] → 0.347 compartment density for er [endoplasmic reticulum] + 0.347 compartment density for cell [cell]. r_2161_enzyme concentration (µmol), encoded by IFA38 [YBR159W].
- macromolecule YBR159W (P38286) [endoplasmic reticulum] + 1.71971 fwd efficiency r_2166_iso1_enzyme [cytoplasm] → 0.347 compartment density for er [endoplasmic reticulum] + 0.347 compartment density for cell [cell]. r_2166_iso1_enzyme concentration (µmol), encoded by IFA38 [YBR159W].
- macromolecule YBR159W (P38286) [endoplasmic reticulum] + 1.71971 fwd efficiency r_2165_iso1_enzyme [cytoplasm] → 0.347 compartment density for er [endoplasmic reticulum] + 0.347 compartment density for cell [cell]. r_2165_iso1_enzyme concentration (µmol), encoded by IFA38 [YBR159W].
- macromolecule YBR159W (P38286) [endoplasmic reticulum] + 1.71971 fwd efficiency r_2164_iso1_enzyme [cytoplasm] → 0.347 compartment density for er [endoplasmic reticulum] + 0.347 compartment density for cell [cell]. r_2164_iso1_enzyme concentration (µmol), encoded by IFA38 [YBR159W].
- macromolecule YBR159W (P38286) [endoplasmic reticulum] + 2.592 fwd efficiency r_2162_enzyme [cytoplasm] → 0.347 compartment density for er [endoplasmic reticulum] + 0.347 compartment density for cell [cell]. r_2162_enzyme concentration (µmol), encoded by IFA38 [YBR159W].
- macromolecule YBR159W (P38286) [endoplasmic reticulum] + 5.256 fwd efficiency r_2163_enzyme [cytoplasm] → 0.347 compartment density for er [endoplasmic reticulum] + 0.347 compartment density for cell [cell]. r_2163_enzyme concentration (µmol), encoded by IFA38 [YBR159W].
- 0.011 Ala-tRNA(Ala) [cytoplasm] + 0.752 GTP [cytoplasm] + 1.128 H2O [cytoplasm] + 0.005 Cys-tRNA(Cys) [cytoplasm] + 0.024 Asp-tRNA(Asp) [cytoplasm] + 0.015 Glu-tRNA(Glu) [cytoplasm] + 0.024 Phe-tRNA(Phe) [cytoplasm] + 0.017 Gly-tRNA(Gly) [cytoplasm] + 0.012 His-tRNA(His) [cytoplasm] + 0.032 Ile-tRNA(Ile) [cytoplasm] + 0.033 Lys-tRNA(Lys) [cytoplasm] + 0.033 Leu-tRNA(Leu) [cytoplasm] + 0.007 Met-tRNA(Met) [cytoplasm] + 0.02 Asn-tRNA(Asn) [cytoplasm] + 0.02 Pro-tRNA(Pro) [cytoplasm] + 0.009 Gln-tRNA(Gln) [cytoplasm] + 0.017 Arg-tRNA(Arg) [cytoplasm] + 0.027 Ser-tRNA(Ser) [cytoplasm] + 0.025 Thr-tRNA(Thr) [cytoplasm] + 0.012 Val-tRNA(Val) [cytoplasm] + 0.01 Trp-tRNA(Trp) [cytoplasm] + 0.023 Tyr-tRNA(Tyr) [cytoplasm] + 0.376 ATP [cytoplasm] → 0.011 tRNA(Ala) [cytoplasm] + 0.752 GDP [cytoplasm] + 1.128 phosphate [cytoplasm] + 1.504 H+ [cytoplasm] + 0.005 tRNA(Cys) [cytoplasm] + 0.024 tRNA(Asp) [cytoplasm] + 0.015 tRNA(Glu) [cytoplasm] + 0.024 tRNA(Phe) [cytoplasm] + 0.017 tRNA(Gly) [cytoplasm] + 0.012 tRNA(His) [cytoplasm] + 0.032 tRNA(Ile) [cytoplasm] + 0.033 tRNA(Lys) [cytoplasm] + 0.033 tRNA(Leu) [cytoplasm] + 0.007 tRNA(Met) [cytoplasm] + 0.02 tRNA(Asn) [cytoplasm] + 0.02 tRNA(Pro) [cytoplasm] + 0.009 tRNA(Gln) [cytoplasm] + 0.017 tRNA(Arg) [cytoplasm] + 0.027 tRNA(Ser) [cytoplasm] + 0.025 tRNA(Thr) [cytoplasm] + 0.012 tRNA(Val) [cytoplasm] + 0.01 tRNA(Trp) [cytoplasm] + 0.023 tRNA(Tyr) [cytoplasm] + 0.376 capacity pm_translation [cytoplasm] + 0.376 ADP [cytoplasm] + 0.0188 capacity pm_folding [cytoplasm] + macromolecule YBR161W (P38287) [Golgi]. production reaction for YBR161W (µmol), no gene assigned.
- 0.029 Ala-tRNA(Ala) + 0.904 GTP + 1.356 H2O + 0.007 Cys-tRNA(Cys) + 0.023 Asp-tRNA(Asp) + 0.029 Glu-tRNA(Glu) + 0.02 Phe-tRNA(Phe) + 0.025 Gly-tRNA(Gly) + 0.013 His-tRNA(His) + 0.037 Ile-tRNA(Ile) + 0.037 Lys-tRNA(Lys) + 0.043 Leu-tRNA(Leu) + 0.008 Met-tRNA(Met) + 0.02 Asn-tRNA(Asn) + 0.015 Pro-tRNA(Pro) + 0.017 Gln-tRNA(Gln) + 0.009 Arg-tRNA(Arg) + 0.042 Ser-tRNA(Ser) + 0.022 Thr-tRNA(Thr) + 0.028 Val-tRNA(Val) + 0.008 Trp-tRNA(Trp) + 0.02 Tyr-tRNA(Tyr) + 0.452 ATP → 0.029 tRNA(Ala) + 0.904 GDP + 1.356 phosphate + 1.808 H+ + 0.007 tRNA(Cys) + 0.023 tRNA(Asp) + 0.029 tRNA(Glu) + 0.02 tRNA(Phe) + 0.025 tRNA(Gly) + 0.013 tRNA(His) + 0.037 tRNA(Ile) + 0.037 tRNA(Lys) + 0.043 tRNA(Leu) + 0.008 tRNA(Met) + 0.02 tRNA(Asn) + 0.015 tRNA(Pro) + 0.017 tRNA(Gln) + 0.009 tRNA(Arg) + 0.042 tRNA(Ser) + 0.022 tRNA(Thr) + 0.028 tRNA(Val) + 0.008 tRNA(Trp) + 0.02 tRNA(Tyr) + 0.452 capacity pm_translation + 0.452 ADP + 0.0226 capacity pm_folding + macromolecule YBR166C (P20049) in the cytoplasm. production reaction for YBR166C (µmol), no gene assigned.
- macromolecule YBR166C (P20049) [cytoplasm] + 1017.31 fwd efficiency PPND2_enzyme [cytoplasm] → 0.452 compartment density for c [cytoplasm] + 0.452 compartment density for cell [cell]. PPND2_enzyme concentration (µmol), encoded by TYR1 [YBR166C].
- 0.016 Ala-tRNA(Ala) [cytoplasm] + 0.624 GTP [cytoplasm] + 1.248 H2O [cytoplasm] + 0.007 Cys-tRNA(Cys) [cytoplasm] + 0.015 Asp-tRNA(Asp) [cytoplasm] + 0.015 Glu-tRNA(Glu) [cytoplasm] + 0.013 Phe-tRNA(Phe) [cytoplasm] + 0.023 Gly-tRNA(Gly) [cytoplasm] + 0.005 His-tRNA(His) [cytoplasm] + 0.021 Ile-tRNA(Ile) [cytoplasm] + 0.026 Lys-tRNA(Lys) [cytoplasm] + 0.026 Leu-tRNA(Leu) [cytoplasm] + 0.014 Met-tRNA(Met) [cytoplasm] + 0.012 Asn-tRNA(Asn) [cytoplasm] + 0.008 Pro-tRNA(Pro) [cytoplasm] + 0.013 Gln-tRNA(Gln) [cytoplasm] + 0.007 Arg-tRNA(Arg) [cytoplasm] + 0.029 Ser-tRNA(Ser) [cytoplasm] + 0.024 Thr-tRNA(Thr) [cytoplasm] + 0.025 Val-tRNA(Val) [cytoplasm] + 0.003 Trp-tRNA(Trp) [cytoplasm] + 0.01 Tyr-tRNA(Tyr) [cytoplasm] + 0.624 ATP [cytoplasm] + 0.312 ATP [mitochondrion] + 0.312 H2O [mitochondrion] → 0.016 tRNA(Ala) [cytoplasm] + 0.624 GDP [cytoplasm] + 1.248 phosphate [cytoplasm] + 1.56 H+ [cytoplasm] + 0.007 tRNA(Cys) [cytoplasm] + 0.015 tRNA(Asp) [cytoplasm] + 0.015 tRNA(Glu) [cytoplasm] + 0.013 tRNA(Phe) [cytoplasm] + 0.023 tRNA(Gly) [cytoplasm] + 0.005 tRNA(His) [cytoplasm] + 0.021 tRNA(Ile) [cytoplasm] + 0.026 tRNA(Lys) [cytoplasm] + 0.026 tRNA(Leu) [cytoplasm] + 0.014 tRNA(Met) [cytoplasm] + 0.012 tRNA(Asn) [cytoplasm] + 0.008 tRNA(Pro) [cytoplasm] + 0.013 tRNA(Gln) [cytoplasm] + 0.007 tRNA(Arg) [cytoplasm] + 0.029 tRNA(Ser) [cytoplasm] + 0.024 tRNA(Thr) [cytoplasm] + 0.025 tRNA(Val) [cytoplasm] + 0.003 tRNA(Trp) [cytoplasm] + 0.01 tRNA(Tyr) [cytoplasm] + 0.312 capacity pm_translation [cytoplasm] + 0.624 ADP [cytoplasm] + 0.0156 capacity pm_folding [cytoplasm] + 0.0156 capacity pm_tom_translocation [cytoplasm] + 0.312 ADP [mitochondrion] + 0.312 phosphate [mitochondrion] + 0.312 H+ [mitochondrion] + 0.0156 capacity pm_tim23_translocation [cytoplasm] + macromolecule YBR176W (P38122) [mitochondrion]. production reaction for YBR176W (µmol), no gene assigned.
- macromolecule YBR176W (P38122) [mitochondrion] + 0.0018954 fwd efficiency MTMOHT_enzyme [cytoplasm] → 0.312 compartment density for m [mitochondrion] + 0.312 compartment density for cell [cell]. MTMOHT_enzyme concentration (µmol), encoded by ECM31 [YBR176W].
- 0.029 Ala-tRNA(Ala) [cytoplasm] + 0.902 GTP [cytoplasm] + 1.804 H2O [cytoplasm] + 0.005 Cys-tRNA(Cys) [cytoplasm] + 0.029 Asp-tRNA(Asp) [cytoplasm] + 0.026 Glu-tRNA(Glu) [cytoplasm] + 0.026 Phe-tRNA(Phe) [cytoplasm] + 0.027 Gly-tRNA(Gly) [cytoplasm] + 0.01 His-tRNA(His) [cytoplasm] + 0.02 Ile-tRNA(Ile) [cytoplasm] + 0.032 Lys-tRNA(Lys) [cytoplasm] + 0.042 Leu-tRNA(Leu) [cytoplasm] + 0.007 Met-tRNA(Met) [cytoplasm] + 0.023 Asn-tRNA(Asn) [cytoplasm] + 0.026 Pro-tRNA(Pro) [cytoplasm] + 0.012 Gln-tRNA(Gln) [cytoplasm] + 0.024 Arg-tRNA(Arg) [cytoplasm] + 0.031 Ser-tRNA(Ser) [cytoplasm] + 0.028 Thr-tRNA(Thr) [cytoplasm] + 0.028 Val-tRNA(Val) [cytoplasm] + 0.009 Trp-tRNA(Trp) [cytoplasm] + 0.017 Tyr-tRNA(Tyr) [cytoplasm] + 0.902 ATP [cytoplasm] + 0.451 ATP [mitochondrion] + 0.451 H2O [mitochondrion] → 0.029 tRNA(Ala) [cytoplasm] + 0.902 GDP [cytoplasm] + 1.804 phosphate [cytoplasm] + 2.255 H+ [cytoplasm] + 0.005 tRNA(Cys) [cytoplasm] + 0.029 tRNA(Asp) [cytoplasm] + 0.026 tRNA(Glu) [cytoplasm] + 0.026 tRNA(Phe) [cytoplasm] + 0.027 tRNA(Gly) [cytoplasm] + 0.01 tRNA(His) [cytoplasm] + 0.02 tRNA(Ile) [cytoplasm] + 0.032 tRNA(Lys) [cytoplasm] + 0.042 tRNA(Leu) [cytoplasm] + 0.007 tRNA(Met) [cytoplasm] + 0.023 tRNA(Asn) [cytoplasm] + 0.026 tRNA(Pro) [cytoplasm] + 0.012 tRNA(Gln) [cytoplasm] + 0.024 tRNA(Arg) [cytoplasm] + 0.031 tRNA(Ser) [cytoplasm] + 0.028 tRNA(Thr) [cytoplasm] + 0.028 tRNA(Val) [cytoplasm] + 0.009 tRNA(Trp) [cytoplasm] + 0.017 tRNA(Tyr) [cytoplasm] + 0.451 capacity pm_translation [cytoplasm] + 0.902 ADP [cytoplasm] + 0.02255 capacity pm_folding [cytoplasm] + 0.02255 capacity pm_tom_translocation [cytoplasm] + 0.451 ADP [mitochondrion] + 0.451 phosphate [mitochondrion] + 0.451 H+ [mitochondrion] + 0.02255 capacity pm_tim23_translocation [cytoplasm] + macromolecule YBR177C (P38295) [mitochondrion]. production reaction for YBR177C (µmol), no gene assigned.
- macromolecule YBR177C (P38295) [mitochondrion] + 61.092 fwd efficiency r_4629_iso1_enzyme [cytoplasm] + 61.092 rev efficiency r_4629_iso1_enzyme [cytoplasm] → 0.451 compartment density for m [mitochondrion] + 0.451 compartment density for cell [cell]. r_4629_iso1_enzyme concentration (µmol), encoded by EHT1 [YBR177C].
- macromolecule YBR177C (P38295) [mitochondrion] + 61.092 fwd efficiency r_4631_iso1_enzyme [cytoplasm] + 61.092 rev efficiency r_4631_iso1_enzyme [cytoplasm] → 0.451 compartment density for m [mitochondrion] + 0.451 compartment density for cell [cell]. r_4631_iso1_enzyme concentration (µmol), encoded by EHT1 [YBR177C].
- macromolecule YBR177C (P38295) [mitochondrion] + 61.092 fwd efficiency r_4680_iso1_enzyme [cytoplasm] + 61.092 rev efficiency r_4680_iso1_enzyme [cytoplasm] → 0.451 compartment density for m [mitochondrion] + 0.451 compartment density for cell [cell]. r_4680_iso1_enzyme concentration (µmol), encoded by EHT1 [YBR177C].
- macromolecule YBR177C (P38295) [mitochondrion] + 19.692 fwd efficiency r_4630_iso1_enzyme [cytoplasm] + 19.692 rev efficiency r_4630_iso1_enzyme [cytoplasm] → 0.451 compartment density for m [mitochondrion] + 0.451 compartment density for cell [cell]. r_4630_iso1_enzyme concentration (µmol), encoded by EHT1 [YBR177C].
- macromolecule YBR177C (P38295) [mitochondrion] + 61.092 fwd efficiency r_4633_iso1_enzyme [cytoplasm] + 61.092 rev efficiency r_4633_iso1_enzyme [cytoplasm] → 0.451 compartment density for m [mitochondrion] + 0.451 compartment density for cell [cell]. r_4633_iso1_enzyme concentration (µmol), encoded by EHT1 [YBR177C].
- 0.043 Ala-tRNA(Ala) [cytoplasm] + 1.144 GTP [cytoplasm] + 4.004 H2O [cytoplasm] + 0.008 Cys-tRNA(Cys) [cytoplasm] + 0.02 Asp-tRNA(Asp) [cytoplasm] + 0.02 Glu-tRNA(Glu) [cytoplasm] + 0.041 Phe-tRNA(Phe) [cytoplasm] + 0.044 Gly-tRNA(Gly) [cytoplasm] + 0.012 His-tRNA(His) [cytoplasm] + 0.049 Ile-tRNA(Ile) [cytoplasm] + 0.028 Lys-tRNA(Lys) [cytoplasm] + 0.059 Leu-tRNA(Leu) [cytoplasm] + 0.016 Met-tRNA(Met) [cytoplasm] + 0.023 Asn-tRNA(Asn) [cytoplasm] + 0.03 Pro-tRNA(Pro) [cytoplasm] + 0.015 Gln-tRNA(Gln) [cytoplasm] + 0.021 Arg-tRNA(Arg) [cytoplasm] + 0.05 Ser-tRNA(Ser) [cytoplasm] + 0.03 Thr-tRNA(Thr) [cytoplasm] + 0.033 Val-tRNA(Val) [cytoplasm] + 0.01 Trp-tRNA(Trp) [cytoplasm] + 0.02 Tyr-tRNA(Tyr) [cytoplasm] + 2.86 ATP [cytoplasm] + 0.001 GPI anchored protein (1 short and 1 long chain FAs) [endoplasmic reticulum] + 0.002 protein N-glycosylated [cell envelope] → 0.043 tRNA(Ala) [cytoplasm] + 1.144 GDP [cytoplasm] + 4.004 phosphate [cytoplasm] + 4.576 H+ [cytoplasm] + 0.008 tRNA(Cys) [cytoplasm] + 0.02 tRNA(Asp) [cytoplasm] + 0.02 tRNA(Glu) [cytoplasm] + 0.041 tRNA(Phe) [cytoplasm] + 0.044 tRNA(Gly) [cytoplasm] + 0.012 tRNA(His) [cytoplasm] + 0.049 tRNA(Ile) [cytoplasm] + 0.028 tRNA(Lys) [cytoplasm] + 0.059 tRNA(Leu) [cytoplasm] + 0.016 tRNA(Met) [cytoplasm] + 0.023 tRNA(Asn) [cytoplasm] + 0.03 tRNA(Pro) [cytoplasm] + 0.015 tRNA(Gln) [cytoplasm] + 0.021 tRNA(Arg) [cytoplasm] + 0.05 tRNA(Ser) [cytoplasm] + 0.03 tRNA(Thr) [cytoplasm] + 0.033 tRNA(Val) [cytoplasm] + 0.01 tRNA(Trp) [cytoplasm] + 0.02 tRNA(Tyr) [cytoplasm] + 0.572 capacity pm_translation [cytoplasm] + 2.86 ADP [cytoplasm] + 0.0286 capacity pm_folding [cytoplasm] + 0.003 protein [endoplasmic reticulum] + 0.572 capacity pm_secretion [cytoplasm] + macromolecule YBR180W (P38125) [cell envelope]. production reaction for YBR180W (µmol), no gene assigned.
- macromolecule YBR180W (P38125) [cell envelope] + 45 fwd efficiency tx_s_1185_c2e_enzyme [cytoplasm] → 0.572 compartment density for ce [cell envelope] + 0.572 compartment density for cell [cell]. tx_s_1185_c2e_enzyme concentration (µmol), encoded by DTR1 [YBR180W].
- 0.016 Ala-tRNA(Ala) [cytoplasm] + 0.632 GTP [cytoplasm] + 0.948 H2O [cytoplasm] + 0.005 Cys-tRNA(Cys) [cytoplasm] + 0.007 Asp-tRNA(Asp) [cytoplasm] + 0.017 Glu-tRNA(Glu) [cytoplasm] + 0.015 Phe-tRNA(Phe) [cytoplasm] + 0.021 Gly-tRNA(Gly) [cytoplasm] + 0.009 His-tRNA(His) [cytoplasm] + 0.028 Ile-tRNA(Ile) [cytoplasm] + 0.016 Lys-tRNA(Lys) [cytoplasm] + 0.038 Leu-tRNA(Leu) [cytoplasm] + 0.006 Met-tRNA(Met) [cytoplasm] + 0.011 Asn-tRNA(Asn) [cytoplasm] + 0.012 Pro-tRNA(Pro) [cytoplasm] + 0.006 Gln-tRNA(Gln) [cytoplasm] + 0.011 Arg-tRNA(Arg) [cytoplasm] + 0.022 Ser-tRNA(Ser) [cytoplasm] + 0.016 Thr-tRNA(Thr) [cytoplasm] + 0.027 Val-tRNA(Val) [cytoplasm] + 0.013 Trp-tRNA(Trp) [cytoplasm] + 0.02 Tyr-tRNA(Tyr) [cytoplasm] + 0.316 ATP [cytoplasm] → 0.016 tRNA(Ala) [cytoplasm] + 0.632 GDP [cytoplasm] + 0.948 phosphate [cytoplasm] + 1.264 H+ [cytoplasm] + 0.005 tRNA(Cys) [cytoplasm] + 0.007 tRNA(Asp) [cytoplasm] + 0.017 tRNA(Glu) [cytoplasm] + 0.015 tRNA(Phe) [cytoplasm] + 0.021 tRNA(Gly) [cytoplasm] + 0.009 tRNA(His) [cytoplasm] + 0.028 tRNA(Ile) [cytoplasm] + 0.016 tRNA(Lys) [cytoplasm] + 0.038 tRNA(Leu) [cytoplasm] + 0.006 tRNA(Met) [cytoplasm] + 0.011 tRNA(Asn) [cytoplasm] + 0.012 tRNA(Pro) [cytoplasm] + 0.006 tRNA(Gln) [cytoplasm] + 0.011 tRNA(Arg) [cytoplasm] + 0.022 tRNA(Ser) [cytoplasm] + 0.016 tRNA(Thr) [cytoplasm] + 0.027 tRNA(Val) [cytoplasm] + 0.013 tRNA(Trp) [cytoplasm] + 0.02 tRNA(Tyr) [cytoplasm] + 0.316 capacity pm_translation [cytoplasm] + 0.316 ADP [cytoplasm] + 0.0158 capacity pm_folding [cytoplasm] + macromolecule YBR183W (P38298) [endoplasmic reticulum]. production reaction for YBR183W (µmol), no gene assigned.
- macromolecule YBR183W (P38298) [endoplasmic reticulum] + 77.832 fwd efficiency r_0919_enzyme [cytoplasm] → 0.316 compartment density for er [endoplasmic reticulum] + 0.316 compartment density for cell [cell]. r_0919_enzyme concentration (µmol), encoded by YPC1 [YBR183W].
- 0.026 Ala-tRNA(Ala) [cytoplasm] + 0.754 GTP [cytoplasm] + 1.508 H2O [cytoplasm] + 0.003 Cys-tRNA(Cys) [cytoplasm] + 0.007 Asp-tRNA(Asp) [cytoplasm] + 0.025 Glu-tRNA(Glu) [cytoplasm] + 0.015 Phe-tRNA(Phe) [cytoplasm] + 0.032 Gly-tRNA(Gly) [cytoplasm] + 0.006 His-tRNA(His) [cytoplasm] + 0.027 Ile-tRNA(Ile) [cytoplasm] + 0.034 Lys-tRNA(Lys) [cytoplasm] + 0.029 Leu-tRNA(Leu) [cytoplasm] + 0.009 Met-tRNA(Met) [cytoplasm] + 0.015 Asn-tRNA(Asn) [cytoplasm] + 0.015 Pro-tRNA(Pro) [cytoplasm] + 0.015 Gln-tRNA(Gln) [cytoplasm] + 0.016 Arg-tRNA(Arg) [cytoplasm] + 0.029 Ser-tRNA(Ser) [cytoplasm] + 0.027 Thr-tRNA(Thr) [cytoplasm] + 0.024 Val-tRNA(Val) [cytoplasm] + 0.008 Trp-tRNA(Trp) [cytoplasm] + 0.015 Tyr-tRNA(Tyr) [cytoplasm] + 0.754 ATP [cytoplasm] + 0.377 ATP [mitochondrion] + 0.377 H2O [mitochondrion] → 0.026 tRNA(Ala) [cytoplasm] + 0.754 GDP [cytoplasm] + 1.508 phosphate [cytoplasm] + 1.885 H+ [cytoplasm] + 0.003 tRNA(Cys) [cytoplasm] + 0.007 tRNA(Asp) [cytoplasm] + 0.025 tRNA(Glu) [cytoplasm] + 0.015 tRNA(Phe) [cytoplasm] + 0.032 tRNA(Gly) [cytoplasm] + 0.006 tRNA(His) [cytoplasm] + 0.027 tRNA(Ile) [cytoplasm] + 0.034 tRNA(Lys) [cytoplasm] + 0.029 tRNA(Leu) [cytoplasm] + 0.009 tRNA(Met) [cytoplasm] + 0.015 tRNA(Asn) [cytoplasm] + 0.015 tRNA(Pro) [cytoplasm] + 0.015 tRNA(Gln) [cytoplasm] + 0.016 tRNA(Arg) [cytoplasm] + 0.029 tRNA(Ser) [cytoplasm] + 0.027 tRNA(Thr) [cytoplasm] + 0.024 tRNA(Val) [cytoplasm] + 0.008 tRNA(Trp) [cytoplasm] + 0.015 tRNA(Tyr) [cytoplasm] + 0.377 capacity pm_translation [cytoplasm] + 0.754 ADP [cytoplasm] + 0.01885 capacity pm_folding [cytoplasm] + 0.01885 capacity pm_tom_translocation [cytoplasm] + 0.377 ADP [mitochondrion] + 0.377 phosphate [mitochondrion] + 0.377 H+ [mitochondrion] + 0.01885 capacity pm_tim22_translocation [cytoplasm] + macromolecule YBR192W (P38127) [mitochondrial membrane]. production reaction for YBR192W (µmol), no gene assigned.
- macromolecule YBR192W (P38127) [mitochondrial membrane] + 45 fwd efficiency tx_cmp_m2mm_enzyme [cytoplasm] + 45 rev efficiency tx_cmp_m2mm_enzyme [cytoplasm] → 0.377 compartment density for mm [mitochondrial membrane] + 0.377 compartment density for cell [cell]. tx_cmp_m2mm_enzyme concentration (µmol), encoded by RIM2 [YBR192W].
- macromolecule YBR192W (P38127) [mitochondrial membrane] + 45 fwd efficiency r_1275_enzyme [cytoplasm] → 0.377 compartment density for mm [mitochondrial membrane] + 0.377 compartment density for cell [cell]. r_1275_enzyme concentration (µmol), encoded by RIM2 [YBR192W].
- macromolecule YBR192W (P38127) [mitochondrial membrane] + 45 fwd efficiency UTPtm_enzyme [cytoplasm] → 0.377 compartment density for mm [mitochondrial membrane] + 0.377 compartment density for cell [cell]. UTPtm_enzyme concentration (µmol), encoded by RIM2 [YBR192W].
- macromolecule YBR192W (P38127) [mitochondrial membrane] + 45 fwd efficiency CTPtm_enzyme [cytoplasm] → 0.377 compartment density for mm [mitochondrial membrane] + 0.377 compartment density for cell [cell]. CTPtm_enzyme concentration (µmol), encoded by RIM2 [YBR192W].
- macromolecule YBR192W (P38127) [mitochondrial membrane] + 45 fwd efficiency r_1130_enzyme [cytoplasm] → 0.377 compartment density for mm [mitochondrial membrane] + 0.377 compartment density for cell [cell]. r_1130_enzyme concentration (µmol), encoded by RIM2 [YBR192W].
- macromolecule YBR192W (P38127) [mitochondrial membrane] + 45 fwd efficiency tx_ctp_m2mm_enzyme [cytoplasm] + 45 rev efficiency tx_ctp_m2mm_enzyme [cytoplasm] → 0.377 compartment density for mm [mitochondrial membrane] + 0.377 compartment density for cell [cell]. tx_ctp_m2mm_enzyme concentration (µmol), encoded by RIM2 [YBR192W].
- 0.048 Ala-tRNA(Ala) + 1.108 GTP + 1.662 H2O + 0.025 Asp-tRNA(Asp) + 0.035 Glu-tRNA(Glu) + 0.034 Phe-tRNA(Phe) + 0.041 Gly-tRNA(Gly) + 0.018 His-tRNA(His) + 0.03 Ile-tRNA(Ile) + 0.04 Lys-tRNA(Lys) + 0.047 Leu-tRNA(Leu) + 0.01 Met-tRNA(Met) + 0.037 Asn-tRNA(Asn) + 0.016 Pro-tRNA(Pro) + 0.02 Gln-tRNA(Gln) + 0.01 Arg-tRNA(Arg) + 0.038 Ser-tRNA(Ser) + 0.042 Thr-tRNA(Thr) + 0.038 Val-tRNA(Val) + 0.009 Trp-tRNA(Trp) + 0.016 Tyr-tRNA(Tyr) + 0.554 ATP → 0.048 tRNA(Ala) + 1.108 GDP + 1.662 phosphate + 2.216 H+ + 0.025 tRNA(Asp) + 0.035 tRNA(Glu) + 0.034 tRNA(Phe) + 0.041 tRNA(Gly) + 0.018 tRNA(His) + 0.03 tRNA(Ile) + 0.04 tRNA(Lys) + 0.047 tRNA(Leu) + 0.01 tRNA(Met) + 0.037 tRNA(Asn) + 0.016 tRNA(Pro) + 0.02 tRNA(Gln) + 0.01 tRNA(Arg) + 0.038 tRNA(Ser) + 0.042 tRNA(Thr) + 0.038 tRNA(Val) + 0.009 tRNA(Trp) + 0.016 tRNA(Tyr) + 0.554 capacity pm_translation + 0.554 ADP + 0.0277 capacity pm_folding + macromolecule YBR196C (P12709) in the cytoplasm. production reaction for YBR196C (µmol), no gene assigned.
- 2 macromolecule YBR196C (P12709) [cytoplasm] + 478.554 fwd efficiency PGI_enzyme [cytoplasm] + 143.566 rev efficiency PGI_enzyme [cytoplasm] → 1.108 compartment density for c [cytoplasm] + 1.108 compartment density for cell [cell]. PGI_enzyme concentration (µmol), encoded by PGI1 [YBR196C].